One subsystem of Fusarium_graminearum_carvefungi_52biomass_shared_interface (JorgeAEP/JorgeEspejel_MasterThesis), a genome-scale metabolic model of Fusarium graminearum: 8 reactions and 6 genes.
The model file names no subsystems; reactions are grouped by the subsystem or pathway that their identifiers have in BiGG, VMH, KEGG or MetaCyc, so a group may be only a fragment of its pathway.

1. (R)-Mevalonate:NADP+ oxidoreductase (CoA acylating) (1.1.1.34)
   2 H+ + (S)-3-hydroxy-3-methylglutaryl-CoA + 2 NADPH(4-) -> coenzyme A(4-) + (R)-mevalonate + 2 NADP(3-)  (cytosol)
   Genes: XP_011328582.1

2. ATP:(R)-mevalonate 5-phosphotransferase (2.7.1.36)
   ATP(4-) + (R)-mevalonate -> (R)-5-phosphonatomevalonate(3-) + ADP(3-) + H+  (cytosol)
   Genes: FGSG_05912

3. ATP:(R)-5-phosphomevalonate phosphotransferase (2.7.4.2)
   (R)-5-phosphonatomevalonate(3-) + ATP(4-) -> (R)-5-diphosphonatomevalonate(4-) + ADP(3-)  (cytosol)
   Genes: FGSG_09764

4. ATP:(R)-5-diphosphomevalonate carboxy-lyase (adding ATP) (4.1.1.33)
   (R)-5-diphosphonatomevalonate(4-) + ATP(4-) -> ADP(3-) + carbon dioxide + isopentenyl diphosphate + hydrogenphosphate  (cytosol)
   Genes: XP_011319398.1

5. Dimethylallyl-diphosphate:isopentenyl-diphosphate dimethylallyltranstransferase (2.5.1.1)
   dimethylallyl diphosphate + isopentenyl diphosphate -> geranyl diphosphate(3-) + diphosphate(3-)  (cytosol)
   Genes: XP_011319033.1

6. Geranyl-diphosphate:isopentenyl-diphosphate geranyltrans-transferase (2.5.1.10)
   geranyl diphosphate(3-) + isopentenyl diphosphate -> 2-trans,6-trans-farnesyl diphosphate(3-) + diphosphate(3-)  (cytosol)
   Genes: XP_011319033.1

7. trans.trans-Farnesyl-diphosphate:isopentenyl-diphosphate farnesyltranstransferase (2.5.1.29)
   2-trans,6-trans-farnesyl diphosphate(3-) + isopentenyl diphosphate -> geranylgeranyl diphosphate(3-) + diphosphate(3-)  (cytosol)
   Genes: XP_011319033.1

8. Isopentenyl-diphosphate delta3-delta2-isomerase (5.3.3.2)
   isopentenyl diphosphate <-> dimethylallyl diphosphate  (cytosol)
   Genes: XP_011327980.1

Genes: XP_011328582.1, XP_011319033.1, FGSG_05912, FGSG_09764, XP_011319398.1, XP_011327980.1

Subsystem: Terpenoid backbone biosynthesis